One subsystem of Model Exported from COBRA Toolbox (emilpaulitz/PCM), a genome-scale metabolic model of Arabidopsis thaliana: 7 reactions and 13 genes.

reaction | equation | compartment | EC | gene rule | PMID
alpha-D-Glucose 6-phosphate ketol-isomerase | alpha-D-Glucose 6-phosphate ⇌ 2 H+, proton + beta-D-glucose 6-phosphate | chloroplast | 5.3.1.9, 5.1.3.15 | lcl_NW_006238928.1_prot_XP_006338083.1_198 | -
D-xylulose-5-phosphate:thiamin diphosphate glycolaldehydetransferase; | ThPP, Thiamine pyrophosphate + 2 H+, proton + Xylulose 5-phosphate ⇌ Glyceraldehyde 3-phosphate + alpha,beta-Dihydroxyethyl-TPP | chloroplast | 2.2.1.1 | LOC102588555 or TK or lcl_NW_006238995.1_prot_XP_006345515.1_9323 or lcl_NW_006239830.1_prot_NP_001275202.1_37287 | -
D-sedoheptulose-7-phosphate:thiamin diphosphate glycolaldehydetransferase | ThPP, Thiamine pyrophosphate + 2 H+, proton + Sedoheptulose 7-phosphate ⇌ D-Ribose 5-phosphate + alpha,beta-Dihydroxyethyl-TPP | chloroplast | 2.2.1.1 | LOC102588555 or TK or lcl_NW_006238995.1_prot_XP_006345515.1_9323 or lcl_NW_006239830.1_prot_NP_001275202.1_37287 | -
D-ribose-5-phosphate aldose-ketose-isomerase | D-Ribose 5-phosphate ⇌ Ribulose 5-phosphate | chloroplast | 5.3.1.6 | LOC102588569 | -
D-Ribulose-5-phosphate 3-epimerase | Ribulose 5-phosphate ⇌ Xylulose 5-phosphate | chloroplast | 5.1.3.1 | LOC102594969 or lcl_NW_006239421.1_prot_XP_006364582.1_33193 | -
beta-D-glucose-6-phosphate:NADP+ 1-oxoreductase | NADP+ + beta-D-glucose 6-phosphate → NADPH + H+, proton + Glucono-delta-lactone-6-phosphate | chloroplast | 1.1.1.49 | LOC102594145 or LOC102597484 or lcl_NW_006239173.1_prot_NP_001275038.1_24535 or lcl_NW_006239259.1_prot_NP_001275072.1_28580 | -
alpha-D-Glucose 6-phosphate ketol-isomerase | alpha-D-Glucose 6-phosphate ⇌ D-Fructose 6-phosphate | chloroplast | 5.3.1.9 | LOC102585856 or lcl_NW_006238928.1_prot_XP_006338083.1_198 | -

Subsystem: Oxidative phosphate pentose cycle